One subsystem of SRR9206496.asm1 (Gibbons-Lab/2021_microbiome_course_data), a genome-scale metabolic model of an organism or community that the file does not name: 7 reactions and 8 genes.
The model file names no subsystems; reactions are grouped by the subsystem or pathway that their identifiers have in BiGG, VMH, KEGG or MetaCyc, so a group may be only a fragment of its pathway.

reaction | equation | compartment | EC | gene rule | PMID
1,3-propanediol dehydrogenase | 3-Hydroxypropanal + H+ + NADH <=> 1,3-Propanediol + NAD+ | cytosol | 1.1.1.202 | k141_128_214 | -
Isobutyryl-CoA mutase | Butanoyl-CoA <=> Isobutyryl-CoA | cytosol | 5.4.99.13 | k141_159_255 | -
Inositol 2-dehydrogenase | Myo-Inositol + NAD+ => 2-Inosose + H+ + NADH | cytosol | 1.1.1.18 | k141_121_120 | -
3-oxoacid CoA-transferase (Succinyl-CoA: acetoacetate) | Acetoacetate + Succinyl-CoA <=> Acetoacetyl-CoA + Succinate | cytosol | 2.8.3.5 | k141_101_79 | -
Fumarate reductase / succinate dehydrogenase (irreversible) (periplasmic, membrane potential dissipating) | 2 H+ [periplasm] + Menaquinone 8 [cytosol] + Succinate [cytosol] => Fumarate [cytosol] + 2 H+ [cytosol] + Menaquinol 8 [cytosol] | several | - | k141_57_94 and k141_57_95 and k141_57_96 | -
Pyruvate,phosphate dikinase. | ATP + Phosphate + Pyruvate => AMP + H+ + Phosphoenolpyruvate + Diphosphate | cytosol | 2.7.9.1 | k141_129_42 | -
Vinylacetyl-CoA Delta-isomerase | Vinylacetyl-CoA <=> Crotonoyl-CoA | cytosol | 5.3.3.3 | - | -

Subsystem: Central Metabolism